Sulfur metabolism in Pseudomonas putida KT2440
Subsystem of m9-EX_ser__L_e:14.88Context_Model (extrevaro/e-merlin), a genome-scale metabolic model of Pseudomonas putida KT2440. It holds 4 reactions and 5 genes.
The model file names no subsystems; reactions are grouped by the subsystem or pathway that their identifiers have in BiGG, VMH, KEGG or MetaCyc, so a group may be only a fragment of its pathway.

reaction | equation | compartment | EC | gene rule | PMID
Adenosine 5'-phosphosulfate reductase; | Adenosine 5'-phosphosulfate + Reduced thioredoxin -> AMP C10H12N5O7P + 2 H+ + Sulfite + Oxidized thioredoxin | cytosol | 1.8.4.10 | (PP_0510 and PP_2328) or (PP_2328 and PP_5069) or (PP_2328 and PP_5215) | -
FMNH2 dependent monooxygenase  pentanesulfonate | Reduced FMN + O2 + Pentanesulfonate -> FMN C17H19N4O9P + H+ + H2O + Sulfite + Pentanal | cytosol | - | PP_0238 | -
FMNH2 dependent monooxygenase | Reduced FMN + O2 + Taurine C2H7NO3S -> Aminoacetaldehyde + FMN C17H19N4O9P + H+ + H2O + Sulfite | cytosol | - | PP_0238 | -
Aminoacetaldehyde oxidation | Aminoacetaldehyde + H2O + NAD+ -> Glycine + 2 H+ + NADH | cytosol | - | - | -